MethanosarcinaMazei.mdl (vicru93/Community-scale-metabolic-modelling-in-AD): Phenylalanine, tyrosine and tryptophan biosynthesis
Organism: an organism or community that the file does not name
20 reactions and 40 genes.
The model file names no subsystems; reactions are grouped by the subsystem or pathway that their identifiers have in BiGG, VMH, KEGG or MetaCyc, so a group may be only a fragment of its pathway.

1. ATP:shikimate 3-phosphotransferase, EC 2.7.1.71
   ATP + Shikimate -> ADP + H+ + 3-phosphoshikimate  (cytosol)
   Genes: (Methanosarcina_Mazei_REF.CDS.1559 and Methanosarcina_Mazei_REF.CDS.1559_mRNA) or (Methanosarcina_Mazei_REF.CDS.2964_mRNA and Methanosarcina_Mazei_REF.CDS.2964)

2. Phosphoenolpyruvate:3-phosphoshikimate 5-O-(1-carboxyvinyl)-transferase, EC 2.5.1.19
   Phosphoenolpyruvate + 3-phosphoshikimate <-> Phosphate + 5-O--1-Carboxyvinyl-3-phosphoshikimate  (cytosol)
   Genes: Methanosarcina_Mazei_REF.CDS.91_mRNA and Methanosarcina_Mazei_REF.CDS.91

3. 5-O-(1-Carboxyvinyl)-3-phosphoshikimate phosphate-lyase (chorismate-forming), EC 4.2.3.5
   5-O--1-Carboxyvinyl-3-phosphoshikimate -> Phosphate + Chorismate  (cytosol)
   Genes: Methanosarcina_Mazei_REF.CDS.3708 and Methanosarcina_Mazei_REF.CDS.3708_mRNA

4. Chorismate pyruvate-lyase (amino-accepting), EC 4.1.3.27
   L-Glutamine + Chorismate -> Pyruvate + L-Glutamate + H+ + Anthranilate  (cytosol)
   Genes: Methanosarcina_Mazei_REF.CDS.2426 and Methanosarcina_Mazei_REF.CDS.2426_mRNA and Methanosarcina_Mazei_REF.CDS.2425_mRNA and Methanosarcina_Mazei_REF.CDS.2425

5. N-(5-Phospho-D-ribosyl)anthranilate:pyrophosphate phosphoribosyl-transferase, EC 2.4.2.18
   Anthranilate + PRPP -> PPi + H+ + N-5-phosphoribosyl-anthranilate  (cytosol)
   Genes: Methanosarcina_Mazei_REF.CDS.2423 and Methanosarcina_Mazei_REF.CDS.2423_mRNA

6. N-(5-Phospho-beta-D-ribosyl)anthranilate ketol-isomerase, EC 5.3.1.24
   N-5-phosphoribosyl-anthranilate <-> 1-(2-carboxyphenylamino)-1-deoxyribulose 5-phosphate  (cytosol)
   Genes: Methanosarcina_Mazei_REF.CDS.1731_mRNA and Methanosarcina_Mazei_REF.CDS.2424_mRNA and Methanosarcina_Mazei_REF.CDS.1731 and Methanosarcina_Mazei_REF.CDS.2424

7. 1-(2-Carboxyphenylamino)-1-deoxy-D-ribulose-5-phosphate carboxy-lyase(cyclizing), EC 4.1.1.48
   H+ + 1-(2-carboxyphenylamino)-1-deoxyribulose 5-phosphate -> H2O + CO2 + Indoleglycerol phosphate  (cytosol)
   Genes: Methanosarcina_Mazei_REF.CDS.2420 and Methanosarcina_Mazei_REF.CDS.2420_mRNA

8. (1S,2R)-1-C-(indol-3-yl)glycerol 3-phosphate D-glyceraldehyde-3-phosphate-lyase, EC 4.2.1.20, 4.1.2.8
   Indoleglycerol phosphate <-> Glyceraldehyde3-phosphate + indol  (cytosol)
   Genes: Methanosarcina_Mazei_REF.CDS.2421_mRNA and Methanosarcina_Mazei_REF.CDS.2422_mRNA and Methanosarcina_Mazei_REF.CDS.2421 and Methanosarcina_Mazei_REF.CDS.2422

9. 2-oxopropanal:D-fructose 1,6-bisphosphate glycerone-phosphotransferase, EC 2.2.1.11
   D-fructose-1,6-bisphosphate + 2-Oxopropanal <-> Glyceraldehyde3-phosphate + 6-deoxy-5-ketofructose 1-phosphate  (cytosol)
   Genes: Methanosarcina_Mazei_REF.CDS.736

10. 2-amino-3,7-dideoxy-D-threo-hept-6-ulosonate synthase, EC 2.2.1.-, 2.2.1.10, 4.1.2.-
   L-Aspartate4-semialdehyde + 6-deoxy-5-ketofructose 1-phosphate <-> Hydroxypyruvaldehyde phosphate + 2-Amino-3,7-dideoxy-D-threo-hept-6-ulosonic acid  (cytosol)
   Genes: Methanosarcina_Mazei_REF.CDS.53 and Methanosarcina_Mazei_REF.CDS.3815

11. 2-amino-3,7-dideoxy-D-threo-hept-6-ulosonate dehydrogenase (cyclyzing), EC 1.4.1.24, 1.4.1.-
   H2O + NAD + 2-Amino-3,7-dideoxy-D-threo-hept-6-ulosonic acid -> NADH + NH3 + H+ + 5-Dehydroquinate  (cytosol)
   Genes: Methanosarcina_Mazei_REF.CDS.52_mRNA and Methanosarcina_Mazei_REF.CDS.52

12. 3-Dehydroquinate hydro-lyase, EC 4.2.1.10
   5-Dehydroquinate -> H2O + 3-Dehydroshikimate  (cytosol)
   Genes: Methanosarcina_Mazei_REF.CDS.51_mRNA and Methanosarcina_Mazei_REF.CDS.51

13. Shikimate:NADP+ 3-oxidoreductase, EC 1.1.1.282, 1.1.1.25
   NADP + Shikimate <-> NADPH + H+ + 3-Dehydroshikimate  (cytosol)
   Genes: Methanosarcina_Mazei_REF.CDS.50_mRNA and Methanosarcina_Mazei_REF.CDS.50

14. L-serine hydro-lyase (adding indole; L-tryptophan-forming), EC 4.2.1.122, 4.2.1.20
   L-Serine + indol -> H2O + L-Tryptophan  (cytosol)
   Genes: Methanosarcina_Mazei_REF.CDS.2421_mRNA and Methanosarcina_Mazei_REF.CDS.2422_mRNA and Methanosarcina_Mazei_REF.CDS.2421 and Methanosarcina_Mazei_REF.CDS.2422

15. Chorismate pyruvatemutase, EC 5.4.99.5
   Chorismate -> Prephenate  (cytosol)
   Genes: (Methanosarcina_Mazei_REF.CDS.1155 and Methanosarcina_Mazei_REF.CDS.1155_mRNA) or (Methanosarcina_Mazei_REF.CDS.2965 and Methanosarcina_Mazei_REF.CDS.2965_mRNA)

16. Prephenate:NAD+ oxidoreductase(decarboxylating), EC 1.3.1.12
   NAD + Prephenate -> NADH + CO2 + p-hydroxyphenylpyruvate  (cytosol)
   Genes: Methanosarcina_Mazei_REF.CDS.49 or (Methanosarcina_Mazei_REF.CDS.91_mRNA and Methanosarcina_Mazei_REF.CDS.91)

17. Prephenate:NADP+ oxidoreductase(decarboxylating), EC 1.3.1.13
   NADP + Prephenate -> NADPH + CO2 + p-hydroxyphenylpyruvate  (cytosol)
   Genes: Methanosarcina_Mazei_REF.CDS.49

18. prephenate hydro-lyase (decarboxylating; phenylpyruvate-forming), EC 4.2.1.91, 4.2.1.51
   H+ + Prephenate -> H2O + CO2 + Phenylpyruvate  (cytosol)
   Genes: (Methanosarcina_Mazei_REF.CDS.1155 and Methanosarcina_Mazei_REF.CDS.1155_mRNA) or (Methanosarcina_Mazei_REF.CDS.2965 and Methanosarcina_Mazei_REF.CDS.2965_mRNA)

19. L-arogenate:2-oxoglutarate aminotransferase, EC 2.6.1.57, 2.6.1.78
   Oxaloacetate + Pretyrosine <-> L-Aspartate + Prephenate  (cytosol)
   Genes: Methanosarcina_Mazei_REF.CDS.2957 and Methanosarcina_Mazei_REF.CDS.3334

20. chorismate pyruvate-lyase (amino-accepting; anthranilate-forming), EC 4.1.3.27
   NH3 + Chorismate -> H2O + Pyruvate + H+ + Anthranilate  (cytosol)
   Genes: Methanosarcina_Mazei_REF.CDS.2426 and Methanosarcina_Mazei_REF.CDS.2426_mRNA and Methanosarcina_Mazei_REF.CDS.2425_mRNA and Methanosarcina_Mazei_REF.CDS.2425

Genes: Methanosarcina_Mazei_REF.CDS.2421_mRNA, Methanosarcina_Mazei_REF.CDS.2422_mRNA, Methanosarcina_Mazei_REF.CDS.2421, Methanosarcina_Mazei_REF.CDS.2422, Methanosarcina_Mazei_REF.CDS.1559, Methanosarcina_Mazei_REF.CDS.1559_mRNA, Methanosarcina_Mazei_REF.CDS.2964_mRNA, Methanosarcina_Mazei_REF.CDS.2964, Methanosarcina_Mazei_REF.CDS.49, Methanosarcina_Mazei_REF.CDS.91_mRNA, Methanosarcina_Mazei_REF.CDS.91, Methanosarcina_Mazei_REF.CDS.2426, Methanosarcina_Mazei_REF.CDS.2426_mRNA, Methanosarcina_Mazei_REF.CDS.2425_mRNA, Methanosarcina_Mazei_REF.CDS.2425, Methanosarcina_Mazei_REF.CDS.1155, Methanosarcina_Mazei_REF.CDS.1155_mRNA, Methanosarcina_Mazei_REF.CDS.2965, Methanosarcina_Mazei_REF.CDS.2965_mRNA, Methanosarcina_Mazei_REF.CDS.50_mRNA, Methanosarcina_Mazei_REF.CDS.50, Methanosarcina_Mazei_REF.CDS.3708, Methanosarcina_Mazei_REF.CDS.3708_mRNA, Methanosarcina_Mazei_REF.CDS.2957, Methanosarcina_Mazei_REF.CDS.3334, Methanosarcina_Mazei_REF.CDS.1731_mRNA, Methanosarcina_Mazei_REF.CDS.2424_mRNA, Methanosarcina_Mazei_REF.CDS.1731, Methanosarcina_Mazei_REF.CDS.2424, Methanosarcina_Mazei_REF.CDS.2423, Methanosarcina_Mazei_REF.CDS.2423_mRNA, Methanosarcina_Mazei_REF.CDS.51_mRNA, Methanosarcina_Mazei_REF.CDS.51, Methanosarcina_Mazei_REF.CDS.2420, Methanosarcina_Mazei_REF.CDS.2420_mRNA, Methanosarcina_Mazei_REF.CDS.53, Methanosarcina_Mazei_REF.CDS.3815, Methanosarcina_Mazei_REF.CDS.52_mRNA, Methanosarcina_Mazei_REF.CDS.52, Methanosarcina_Mazei_REF.CDS.736